DNA replication - Streptomyces noursei NK660
KEGG pathway salu03030
Organism: Streptomyces noursei NK660 (Prokaryotes > Bacteria > Actinomycetota > Streptomyces)
Genes are placed on KEGG's reference pathway by orthology. The organism may not use every step.
Class: Genetic Information Processing > Replication and repair

Genes
  DC74_6112: DNA polymerase III subunit epsilon [K02342; EC 2.7.7.7]
  DC74_1992: DNA polymerase III subunit epsilon [K02342; EC 2.7.7.7]
  DC74_2334: DNA polymerase III subunit epsilon [K02342; EC 2.7.7.7]
  DC74_2543: DNA polymerase III subunit alpha [K02337; EC 2.7.7.7]
  DC74_1753: DNA polymerase III subunit alpha [K02337; EC 2.7.7.7]
  DC74_4461: DNA polymerase III subunits gamma and tau [K02343; EC 2.7.7.7]
  DC74_4519: DNA polymerase III subunit delta' [K02341; EC 2.7.7.7]
  DC74_3093: hypothetical protein [K02340; EC 2.7.7.7]
  DC74_4208: DNA polymerase III subunit beta [K02338; EC 2.7.7.7]
  DC74_4242: replicative DNA helicase [K02314; EC 5.6.2.3]
  DC74_2993: DNA primase [K02316; EC 2.7.7.101]
  DC74_4237: single-stranded DNA-binding protein [K03111]
  DC74_3194: single-strand DNA-binding protein [K03111]
  DC74_433: ribonuclease H [K03469; EC 3.1.26.4]
  DC74_2777: bifunctional RNase H/acid phosphatase [K22316; EC 3.1.26.4, 3.1.3.73]
  DC74_5896: ribonuclease HII [K03470; EC 3.1.26.4]
  DC74_2471: DNA polymerase I [K02335; EC 2.7.7.7]
  DC74_5619: NAD-dependent DNA ligase LigA [K01972; EC 6.5.1.2]
